A KEGG organism pathway
Organism: Bifidobacterium breve DSM 20213 = JCM 1192 (Prokaryotes > Bacteria > Actinomycetota > Bifidobacterium)
Genes are placed on KEGG's reference pathway by orthology. The organism may not use every step.

## Reactions
- Acetaldehyde => Acetyl-CoA. Acetaldehyde + CoA + NAD+ <=> Acetyl-CoA + NADH + H+ (R00228, EC 1.2.1.10). Catalysed by acetaldehyde dehydrogenase / alcohol dehydrogenase: BBBR_1644.
- 2-Carboxy-2,5-dihydro-5-oxofuran-2-acetate => 2-Oxo-2,3-dihydrofuran-5-acetate. 2-Carboxy-2,5-dihydro-5-oxofuran-2-acetate <=> 2-Oxo-2,3-dihydrofuran-5-acetate + CO2 (R03470, EC 4.1.1.44). Catalysed by 4-carboxymuconolactone decarboxylase: BBBR_0564.
- 1-Hydroxymethylnaphthalene => 1-Naphthaldehyde. 1-Hydroxymethylnaphthalene + NAD+ <=> 1-Naphthaldehyde + NADH + H+ (R06917, EC 1.1.1.1). Catalysed by acetaldehyde dehydrogenase / alcohol dehydrogenase: BBBR_1644.
- (2-Naphthyl)methanol => 2-Naphthaldehyde. (2-Naphthyl)methanol + NAD+ <=> 2-Naphthaldehyde + NADH + H+ (R06927, EC 1.1.1.1). Catalysed by acetaldehyde dehydrogenase / alcohol dehydrogenase: BBBR_1644.

This pathway is Degradation of aromatic compounds - Bifidobacterium breve DSM 20213 = JCM 1192.
KEGG pathway bbrd01220
Class: Pathway map
